One subsystem of 111015.3 (emmamglass/ProbioticsAndWomensHealth), a genome-scale metabolic model of Actinomyces radicidentis: 4 reactions and 5 genes.
The model file names no subsystems; reactions are grouped by the subsystem or pathway that their identifiers have in BiGG, VMH, KEGG or MetaCyc, so a group may be only a fragment of its pathway.
Gene identifiers with a prefix, such as lagg:B0E33_10030, appear to be sequence matches in KEGG and can belong to other species.

1. Indole Acetamide Hydrolase, EC 3.5.1.4
   Indole-3-acetamide + H2O => Indoleacetate + NH3  (cytosol)
   Genes: lagg:B0E33_10030 or vei:Veis_0353

2. Hydorogen-peroxide:hydrogen-peroxide oxidoreductase, EC 1.11.1.21, 1.11.1.6
   2 3-Hydroxyanthranilate + 4 O2 => 2 O2- + Cinnavalininate + 2 H2O2 + 2 H+  (cytosol)
   Genes: ard:AXF14_03660

3. 2-Oxoadipate Dehydrogenase Complex, EC 1.2.4.2, 1.8.1.4, 2.3.1.61
   NAD + CoA + 2-Oxoadipate <=> Glutaryl-CoA + NADH + CO2  (cytosol)
   Genes: ard:AXF14_01190

4. 2-Aminomuconate Aminohydrolase, EC 3.5.99.5
   o-Aminomuconate + H2O => 4-Oxalocrotonate + NH3  (cytosol)
   Genes: dja:HY57_09320

Genes: lagg:B0E33_10030, vei:Veis_0353, ard:AXF14_03660, ard:AXF14_01190, dja:HY57_09320

Subsystem: Tryptophan metabolism